Pathway: Chloroalkane and chloroalkene degradation - Escherichia coli O7:K1 CE10
KEGG pathway eoc00625
Organism: Escherichia coli O7:K1 CE10 (Prokaryotes > Bacteria > Enterobacteria > Escherichia)
Derived from the reference map by orthology, which does not show that the pathway is active here.
Class: Metabolism > Xenobiotics biodegradation and metabolism

[Reactions]
trans-3-Chloro-2-propene-1-ol => trans-3-Chloroallyl aldehyde. trans-3-Chloro-2-propene-1-ol + NAD+ <=> trans-3-Chloroallyl aldehyde + NADH + H+ (R05233, EC 1.1.1.1). Catalysed by S-(hydroxymethyl)glutathione dehydrogenase / alcohol dehydrogenase: frmA (CE10_0324); acetaldehyde dehydrogenase / alcohol dehydrogenase: adhE (CE10_1418); alcohol dehydrogenase, propanol-preferring: adhP (CE10_1667); alcohol dehydrogenase: yiaY (CE10_4149).
cis-3-Chloro-2-propene-1-ol => cis-3-Chloroallyl aldehyde. cis-3-Chloro-2-propene-1-ol + NAD+ <=> cis-3-Chloroallyl aldehyde + NADH + H+ (R05234, EC 1.1.1.1). Catalysed by S-(hydroxymethyl)glutathione dehydrogenase / alcohol dehydrogenase: frmA; acetaldehyde dehydrogenase / alcohol dehydrogenase: adhE; alcohol dehydrogenase, propanol-preferring: adhP; alcohol dehydrogenase: yiaY.
